One subsystem of AGORA2 Enterococcus faecalis T6, a genome-scale metabolic model of Enterococcus faecalis T6, version 2.01: 30 reactions and 35 genes.

1. 6-phospho-beta-glucosidase, EC 3.2.1.86
   H2O + Salicin 6-phosphate → 2-(Hydroxymethyl)phenol + D-Glucose 6-phosphate  (cytosol)
   Genes: WMM_RS06015 or WMM_RS14445 or WMM_RS05920 or WMM_RS10535 or WMM_RS11150 or WMM_RS09705 or WMM_RS05925

2. alpha-D-Glucose 6-phosphate ketol-isomerase, EC 5.3.1.9
   D-Glucose 6-phosphate ⇌ beta-D-glucose 6-phosphate  (cytosol)
   Genes: WMM_RS10560

3. beta-D-Glucose 6-phosphate ketol-isomerase, EC 5.3.1.9
   beta-D-glucose 6-phosphate ⇌ D-Fructose 6-phosphate  (cytosol)
   Genes: WMM_RS10560

4. Phosphofructokinase, EC 2.7.1.11
   ATP + D-Fructose 6-phosphate → ADP + D-Fructose 1,6-bisphosphate + H+  (cytosol)
   Genes: 1169291.3.987_22.peg

5. Fructose-Bisphosphate Aldolase, EC 4.1.2.13
   D-Fructose 1,6-bisphosphate ⇌ Dihydroxyacetone phosphate + Glyceraldehyde 3-phosphate  (cytosol)
   Genes: 1169291.3.1107_5.peg

6. Triose-Phosphate Isomerase, EC 5.3.1.1
   Dihydroxyacetone phosphate ⇌ Glyceraldehyde 3-phosphate  (cytosol)
   Genes: 1169291.3.1754_45.peg

7. Glyceraldehyde-3-Phosphate Dehydrogenase, EC 1.2.1.12, 1.2.1.59
   Glyceraldehyde 3-phosphate + NAD+ + phosphate ⇌ 3-Phospho-D-glyceroyl phosphate + H+ + NADH  (cytosol)

8. Phosphoglycerate Kinase, EC 2.7.2.3
   3-Phospho-D-glycerate + ATP ⇌ 3-Phospho-D-glyceroyl phosphate + ADP  (cytosol)
   Genes: 1169291.3.1755_30.peg

9. Fructose-Bisphosphatase, EC 3.1.3.11
   D-Fructose 1,6-bisphosphate + H2O → D-Fructose 6-phosphate + phosphate  (cytosol)
   Genes: 1169291.3.1363_9.peg

10. Glucose-6-Phosphate Isomerase, EC 5.3.1.9
   D-Glucose 6-phosphate ⇌ D-Fructose 6-phosphate  (cytosol)
   Genes: 1169291.3.1347_27.peg

11. phosphoglucomutase, EC 5.4.2.2
   beta D-Glucose 1-phosphate ⇌ beta-D-glucose 6-phosphate  (cytosol)
   Genes: WMM_RS08195 or WMM_RS16955

12. Phosphoglucomutase, EC 5.4.2.2, 5.4.2.5, 5.4.2.8
   D-Glucose 1-phosphate ⇌ D-Glucose 6-phosphate  (cytosol)

13. Salicin 6 phosphate glucohydrolase, EC 3.2.1.86
   H2O + Salicin 6-phosphate → 2-(Hydroxymethyl)phenol + beta-D-glucose 6-phosphate  (cytosol)
   Genes: WMM_RS10535 or WMM_RS14445 or WMM_RS05920 or WMM_RS06015 or WMM_RS09705 or WMM_RS05925 or WMM_RS11150

14. Arbutin 6-phosphate glucohydrolase, EC 3.2.1.86
   Arbutin 6-phosphate + H2O → D-Glucose 6-phosphate + Hydroquinone  (cytosol)
   Genes: WMM_RS05925 or WMM_RS09705 or WMM_RS11150 or WMM_RS14445 or WMM_RS05920 or WMM_RS10535 or WMM_RS06015

15. Arbutin 6-phosphate glucohydrolase, EC 3.2.1.86
   Arbutin 6-phosphate + H2O → beta-D-glucose 6-phosphate + Hydroquinone  (cytosol)
   Genes: WMM_RS06015 or WMM_RS14445 or WMM_RS05920 or WMM_RS10535 or WMM_RS11150 or WMM_RS05925 or WMM_RS09705

16. Acetyl Coenzyme A Synthetase, EC 6.2.1.1
   Acetate + ATP + CoA → Acetyl-CoA + AMP + Diphosphate  (cytosol)

17. pyruvate dehydrogenase (dihydrolipoamide) reversible, EC 2.3.1.12
   S-Acetyldihydrolipoamide + CoA ⇌ Acetyl-CoA + dihydrolipoamide  (cytosol)
   Genes: WMM_RS10260

18. pyruvate dehydrogenase (dihydrolipoamide dehydrogenase), EC 1.8.1.4
   dihydrolipoamide + NAD+ → H+ + lipoamide + NADH  (cytosol)
   Genes: WMM_RS11405 or WMM_RS10265

19. alcohol dehydrogenase (ethanol), EC 1.1.1.1, 1.1.1.71
   Ethanol + NAD+ ⇌ Acetaldehyde + H+ + NADH  (cytosol)
   Genes: WMM_RS12185 or WMM_RS11285 or WMM_RS07905

20. 6-phospho-beta-glucosidase, EC 3.2.1.86
   6-Phospho-beta-D-glucosyl-(1,4)-D-glucose + H2O → D-Glucose 6-phosphate + D-glucose  (cytosol)
   Genes: WMM_RS06015 or WMM_RS14445 or WMM_RS10535 or WMM_RS05920 or WMM_RS11150 or WMM_RS05925 or WMM_RS09705

21. aldose 1-epimerase (glucose), reversible, EC 5.1.3.3
   beta D-glucose ⇌ D-glucose  (cytosol)
   Genes: WMM_RS08860 or WMM_RS08190

22. Hexokinase (D-Glucose:ATP), EC 2.7.1.1, 2.7.1.2
   ATP + D-glucose → ADP + D-Glucose 6-phosphate + H+  (cytosol)
   Genes: WMM_RS15490

23. Enolase, EC 4.2.1.11
   D-Glycerate 2-phosphate ⇌ H2O + Phosphoenolpyruvate  (cytosol)
   Genes: 1169291.3.1753_3.peg

24. Pyruvate Kinase, EC 2.7.1.40
   ADP + H+ + Phosphoenolpyruvate → ATP + Pyruvate  (cytosol)
   Genes: 1169291.3.988_36.peg

25. L-Lactate Dehydrogenase, EC 1.1.1.27
   L-lactate + NAD+ ⇌ H+ + NADH + Pyruvate  (cytosol)
   Genes: WMM_RS04590 or WMM_RS06710

26. Pyruvate,phosphate dikinase., EC 2.7.9.1
   ATP + phosphate + Pyruvate → AMP + H+ + Phosphoenolpyruvate + Diphosphate  (cytosol)
   Genes: WMM_RS08555

27. fructose-1-phosphate kinase, EC 2.7.1.56
   ATP + D-Fructose 1-phosphate → ADP + D-Fructose 1,6-bisphosphate + H+  (cytosol)
   Genes: (WMM_RS12095 or WMM_RS06985) and (WMM_RS06985 or WMM_RS07105)

28. ATPD-glucose 6-phosphotransferase, EC 2.7.1.1
   ATP + beta D-glucose → ADP + beta-D-glucose 6-phosphate + H+  (cytosol)
   Genes: WMM_RS15490

29. Phosphofructokinase, EC 2.7.1.11
   ATP + D-Tagatose 6-phosphate → ADP + H+ + D-Tagatose 1,6-biphosphate  (cytosol)
   Genes: ((WMM_RS06985 or WMM_RS07105) and (WMM_RS06985 or WMM_RS12095)) or WMM_RS08655

30. Phosphoglycerate Mutase, EC 5.4.2.1, 5.4.2.11, 5.4.2.12
   D-Glycerate 2-phosphate ⇌ 3-Phospho-D-glycerate  (cytosol)
   Genes: 1169291.3.185_33.peg

Subsystem: Glycolysis/gluconeogenesis